Purine and Pyrimidine Biosynthesis in an organism or community that the file does not name
Subsystem of SRR9220156.asm1 (Gibbons-Lab/2021_microbiome_course_data), a genome-scale metabolic model of an organism or community that the file does not name. It holds 31 reactions and 35 genes.
The model file names no subsystems; reactions are grouped by the subsystem or pathway that their identifiers have in BiGG, VMH, KEGG or MetaCyc, so a group may be only a fragment of its pathway.

1. Phosphoribosylaminoimidazole carboxylase (mutase rxn) (AIRC3), EC 5.4.99.18
   5-amino-1-(5-phospho-D-ribosyl)imidazole-4-carboxylate <-> 5-phosphoribosyl-5-carboxyaminoimidazole  (cytosol)
   Genes: k141_82_10

2. Aminoimidazole riboside kinase (AIRSK)
   Aminoimidazole-riboside + ATP -> ADP + 5-amino-1-(5-phospho-D-ribosyl)imidazole + 3 H+  (cytosol)
   Genes: k141_201_28

3. Phosphoribosylaminoimidazole carboxylase (AIRC2), EC 6.3.4.18
   5-amino-1-(5-phospho-D-ribosyl)imidazole + ATP + Bicarbonate -> 5-phosphoribosyl-5-carboxyaminoimidazole + ADP + H+ + Phosphate  (cytosol)
   Genes: k141_82_11

4. Aspartate carbamoyltransferase (ASPCT), EC 2.1.3.2
   L-Aspartate + Carbamoyl phosphate -> N-Carbamoyl-L-aspartate + H+ + Phosphate  (cytosol)
   Genes: k141_208_6 or k141_285_78 or (k141_208_6 and k141_208_7)

5. Dihydroorotase (DHORTS), EC 3.5.2.3
   (S)-Dihydroorotate + H2O <-> N-Carbamoyl-L-aspartate + H+  (cytosol)
   Genes: k141_151_4 or k141_207_84 or k141_208_6 or k141_238_3

6. CTP synthase (glutamine) (CTPS2), EC 6.3.4.2
   ATP + L-Glutamine + H2O + UTP -> ADP + CTP + L-Glutamate + 2 H+ + Phosphate  (cytosol)
   Genes: k141_283_96

7. Dihydoorotic acid dehydrogenase (quinone8) (DHORD2)
   (S)-Dihydroorotate + Ubiquinone-8 -> Orotate + Ubiquinol-8  (cytosol)
   Genes: k141_207_181

8. Orotate phosphoribosyltransferase (ORPT), EC 2.4.2.10
   Orotidine 5'-phosphate + Diphosphate <-> Orotate + 5-Phospho-alpha-D-ribose 1-diphosphate  (cytosol)
   Genes: k141_287_24

9. Glutamine phosphoribosyldiphosphate amidotransferase (GLUPRT), EC 2.4.2.14
   L-Glutamine + H2O + 5-Phospho-alpha-D-ribose 1-diphosphate -> L-Glutamate + Diphosphate + 5-Phospho-beta-D-ribosylamine  (cytosol)
   Genes: k141_110_127

10. Phosphoribosylglycinamide synthase (PRAGSr), EC 6.3.4.13
   ATP + Glycine + 5-Phospho-beta-D-ribosylamine <-> ADP + N1-(5-Phospho-D-ribosyl)glycinamide + H+ + Phosphate  (cytosol)
   Genes: k141_153_27

11. Phosphoribosylglycinamide formyltransferase (GARFT), EC 2.1.2.2
   10-Formyltetrahydrofolate + N1-(5-Phospho-D-ribosyl)glycinamide <-> N2-Formyl-N1-(5-phospho-D-ribosyl)glycinamide + H+ + 5,6,7,8-Tetrahydrofolate  (cytosol)
   Genes: k141_140_43 or k141_153_27 or k141_210_77

12. Phosphoribosylformylglycinamidine synthase (PRFGS), EC 6.3.5.3
   ATP + N2-Formyl-N1-(5-phospho-D-ribosyl)glycinamide + L-Glutamine + H2O -> ADP + 2-(Formamido)-N1-(5-phospho-D-ribosyl)acetamidine + L-Glutamate + 2 H+ + Phosphate  (cytosol)
   Genes: k141_286_38

13. Phosphoribosylaminoimidazole synthase (PRAIS), EC 6.3.3.1
   ATP + 2-(Formamido)-N1-(5-phospho-D-ribosyl)acetamidine -> ADP + 5-amino-1-(5-phospho-D-ribosyl)imidazole + H+ + Phosphate  (cytosol)
   Genes: k141_140_42 or k141_153_27

14. Phosphoribosylaminoimidazolecarboxamide formyltransferase (AICART), EC 2.1.2.3
   10-Formyltetrahydrofolate + 5-Amino-1-(5-Phospho-D-ribosyl)imidazole-4-carboxamide <-> 5-Formamido-1-(5-phospho-D-ribosyl)imidazole-4-carboxamide + 5,6,7,8-Tetrahydrofolate  (cytosol)
   Genes: k141_153_28

15. IMP cyclohydrolase (IMPC), EC 2.1.2.3, 3.5.4.10
   H2O + IMP <-> 5-Formamido-1-(5-phospho-D-ribosyl)imidazole-4-carboxamide  (cytosol)
   Genes: k141_153_28

16. GAR transformylase-T (GART), EC 2.1.2.-
   ATP + Formate + N1-(5-Phospho-D-ribosyl)glycinamide -> ADP + N2-Formyl-N1-(5-phospho-D-ribosyl)glycinamide + H+ + Phosphate  (cytosol)
   Genes: k141_140_43 or k141_210_77

17. Dihydroorotic acid (menaquinone-8) (DHORD5)
   (S)-Dihydroorotate + Menaquinone 8 -> Menaquinol 8 + Orotate  (cytosol)
   Genes: k141_207_181

18. Dihydoorotic acid dehydrogenase  irreversible (DHORDi), EC 1.3.99.11
   (S)-Dihydroorotate + O2 -> Hydrogen peroxide + Orotate  (cytosol)
   Genes: k141_201_14 or k141_207_181

19. Orotidine-5'-phosphate decarboxylase (OMPDC), EC 4.1.1.23
   H+ + Orotidine 5'-phosphate -> CO2 + UMP  (cytosol)
   Genes: k141_246_27 or k141_287_24

20. Phosphoribosylaminoimidazolesuccinocarboxamide synthase (PRASCSi), EC 6.3.2.6
   5-amino-1-(5-phospho-D-ribosyl)imidazole-4-carboxylate + L-Aspartate + ATP -> (S)-2-[5-Amino-1-(5-phospho-D-ribosyl)imidazole-4-carboxamido]succinate + ADP + H+ + Phosphate  (cytosol)
   Genes: k141_140_18

21. Adenylosuccinate lyase (ADSL2r), EC 4.3.2.2
   (S)-2-[5-Amino-1-(5-phospho-D-ribosyl)imidazole-4-carboxamido]succinate <-> 5-Amino-1-(5-Phospho-D-ribosyl)imidazole-4-carboxamide + Fumarate  (cytosol)
   Genes: k141_207_13

22. Adenylsuccinate lyase (ADSL1r), EC 4.3.2.2
   N6-(1,2-Dicarboxyethyl)-AMP <-> AMP + Fumarate  (cytosol)
   Genes: k141_207_13

23. Fumarate dependent DHORD (DHORDfum), EC 1.3.98.1
   (S)-Dihydroorotate + Fumarate -> Orotate + Succinate  (cytosol)
   Genes: k141_207_181

24. Pseudouridine kinase (PSURIK)
   ATP + Pseudouridine -> ADP + H+ + Pseudouridine 5 phosphate  (cytosol)
   Genes: k141_197_24

25. YUMP synthetase (YUMPS)
   Alpha-D-Ribose 5-phosphate + Uracil <-> H2O + Pseudouridine 5 phosphate  (cytosol)
   Genes: k141_197_25 or k141_285_53 or k141_63_55 or (k141_197_6 and k141_31_2 and k141_98_2)

26. Adenylosuccinate synthase (ADSS), EC 6.3.4.4
   L-Aspartate + GTP + IMP -> N6-(1,2-Dicarboxyethyl)-AMP + GDP + 2 H+ + Phosphate  (cytosol)
   Genes: k141_48_27

27. Guanylate kinase  GMPdATP (GK2), EC 2.7.4.8
   DATP + GMP <-> DADP + GDP  (cytosol)
   Genes: k141_287_17

28. GMP reductase (GMPR), EC 1.7.1.7
   GMP + 2 H+ + Nicotinamide adenine dinucleotide phosphate - reduced -> IMP + Nicotinamide adenine dinucleotide phosphate + Ammonium  (cytosol)
   Genes: k141_285_9

29. IMP dehydrogenase (IMPD), EC 1.1.1.205
   H2O + IMP + Nicotinamide adenine dinucleotide -> H+ + Nicotinamide adenine dinucleotide - reduced + Xanthosine 5'-phosphate  (cytosol)
   Genes: k141_140_52

30. GMP synthase (GMPS), EC 6.3.5.2
   ATP + Ammonium + Xanthosine 5'-phosphate -> AMP + GMP + 2 H+ + Diphosphate  (cytosol)
   Genes: k141_140_51

31. GMP synthase (GMPS2), EC 6.3.5.2
   ATP + L-Glutamine + H2O + Xanthosine 5'-phosphate -> AMP + L-Glutamate + GMP + 2 H+ + Diphosphate  (cytosol)
   Genes: k141_140_51